Cardiolipin Biosynthesis CL(20:2(11Z,14Z)/18:0/18:2(9Z,12Z)/16:1(9Z)) (SMP0238222)

Organism: Homo sapiens
Category: Metabolite Pathway / Metabolic

Description
Cardiolipin (CL) is an important component of the inner mitochondrial membrane where it constitutes about 20% of the total lipid composition. It is essential for the optimal function of numerous enzymes that are involved in mitochondrial energy metabolism (Wikipedia). Cardiolipin biosynthesis occurs mainly in the mitochondria, but there also exists an alternative synthesis route for CDP-diacylglycerol that takes place in the endoplasmic reticulum. This second route may supplement this pathway. All membrane-localized enzymes are coloured dark green in the image. First, dihydroxyacetone phosphate (or glycerone phosphate) from glycolysis is used by the cytosolic enzyme glycerol-3-phosphate dehydrogenase [NAD(+)] to synthesize sn-glycerol 3-phosphate. Second, the mitochondrial outer membrane enzyme glycerol-3-phosphate acyltransferase esterifies an acyl-group to the sn-1 position of sn-glycerol 3-phosphate to form 1-acyl-sn-glycerol 3-phosphate (lysophosphatidic acid or LPA). Third, the enzyme 1-acyl-sn-glycerol-3-phosphate acyltransferase converts LPA into phosphatidic acid (PA or 1,2-diacyl-sn-glycerol 3-phosphate) by esterifying an acyl-group to the sn-2 position of the glycerol backbone. PA is then transferred to the inner mitochondrial membrane to continue cardiolipin synthesis. Fourth, magnesium-dependent phosphatidate cytidylyltransferase catalyzes the conversion of PA into CDP-diacylglycerol. Fifth, CDP-diacylglycerol--glycerol-3-phosphate 3-phosphatidyltransferase synthesizes phosphatidylglycerophosphate (PGP). Sixth, phosphatidylglycerophosphatase and protein-tyrosine phosphatase dephosphorylates PGP to form phosphatidylglycerol (PG). Last, cardiolipin synthase catalyzes the synthesis of cardiolipin by transferring a phosphatidyl group from a second CDP-diacylglycerol to PG. It requires a divalent metal cation cofactor.

Proteins
Glycerol-3-phosphate dehydrogenase [NAD(+)], cytoplasmic (GPD1, P21695); 1-Acyl-sn-glycerol-3-phosphate acyltransferase epsilon (AGPAT5, Q9NUQ2); Phosphatidate cytidylyltransferase 2 (CDS2, O95674); CDP-diacylglycerol--glycerol-3-phosphate 3-phosphatidyltransferase, mitochondrial (PGS1, Q32NB8); Phosphatidylglycerophosphatase and protein-tyrosine phosphatase 1 (PTPMT1, Q8WUK0); Cardiolipin synthase (CRLS1, Q9UJA2); Glycerol-3-phosphate acyltransferase

Genes in the diagram
GPAM

Metabolites
CDP-DG(18:2(9Z,12Z)/16:1(9Z)); Coenzyme A; Cytidine monophosphate; Cytidine triphosphate; Dihydroxyacetone phosphate; Eicosadienoyl-CoA; Glycerol 3-phosphate; Hydrogen Ion; LysoPA(20:2(11Z,14Z)/0:0); NAD; NADH; PA(20:2(11Z,14Z)/18:0); PG(16:0/16:0); Phosphate; Pyrophosphate; Stearoyl-CoA; Water

Reactions among these elements
1. Dihydroxyacetone phosphate + NADH => Glycerol 3-phosphate + NAD; enzyme: Glycerol-3-phosphate dehydrogenase [NAD(+)], cytoplasmic (GPD1)
2. Eicosadienoyl-CoA + Glycerol 3-phosphate => Coenzyme A + LysoPA(20:2(11Z,14Z)/0:0); enzyme: Glycerol-3-phosphate acyltransferase (GPAM)

References
PMID 16678169, PMID 21173190, PMID 22409430, PMID 18238778, PMID 24549054, PMID 7772607, PMID 14702039, PMID 17974005